One subsystem of EMBL GEMs Anaerosporobacter mobilis DSM 15930, a genome-scale metabolic model of Anaerosporobacter mobilis DSM 15930: 4 reactions and 4 genes.
The model file names no subsystems; reactions are grouped by the subsystem or pathway that their identifiers have in BiGG, VMH, KEGG or MetaCyc, so a group may be only a fragment of its pathway.

reaction | equation | compartment | EC | gene rule | PMID
Malic enzyme (NAD) | L-Malate + NAD+ -> CO2 + NADH + Pyruvate | cytosol | 1.1.1.39 | WP_073289313.1 | -
Malic enzyme (NADP) | L-Malate + NADP+ -> CO2 + NADPH + Pyruvate | cytosol | 1.1.1.40 | WP_073289313.1 | -
Inorganic diphosphatase | H2O + Diphosphate -> H+ + 2 Phosphate | cytosol | 3.6.1.1 | WP_002294505.1 or WP_073281632.1 or WP_073283070.1 | -
Inorganic triphosphatase | H2O + Inorganic triphosphate -> H+ + Phosphate + Diphosphate | cytosol | 3.6.1.25 | WP_073281632.1 | -

Genes: WP_073289313.1, WP_002294505.1, WP_073281632.1, WP_073283070.1

Subsystem: Anaplerotic Reactions